One subsystem of AGORA2 Streptococcus mitis SK569, a genome-scale metabolic model of Streptococcus mitis SK569, version 2.01: 13 reactions.

1. Chorismate pyruvate lyase, EC 4.1.3.40
   chorismate → 4-hydroxybenzoate + Pyruvate  (cytosol)
   MetaNetX MNXR1161

2. Hydroxybenzoate octaprenyltransferase, EC 2.5.1.39
   4-hydroxybenzoate + all-trans-Octaprenyl diphosphate → 3-Octaprenyl-4-hydroxybenzoate + Diphosphate  (cytosol)
   MetaNetX MNXR55621

3. Octaprenyl-hydroxybenzoate decarboxylase, EC 4.1.1.-
   3-Octaprenyl-4-hydroxybenzoate + H+ → 2-Octaprenylphenol + CO2  (cytosol)
   MetaNetX MNXR3978

4. 2-Octaprenylphenol hydroxylase (anaerobic)
   2-Octaprenylphenol + 2 ATP + 3 H2O + NAD+ → 2-Octaprenyl-6-hydroxyphenol + 2 ADP + 3 H+ + NADH + 2 phosphate  (cytosol)
   MetaNetX MNXR3981

5. 2-octaprenyl-6-hydroxyphenol methylase, EC 2.1.1.222, 2.1.1.64
   2-Octaprenyl-6-hydroxyphenol + S-Adenosyl-L-methionine → 2-Octaprenyl-6-methoxyphenol + S-Adenosyl-L-homocysteine + H+  (cytosol)
   MetaNetX MNXR3953

6. 2-octaprenyl-6-methoxyphenol hydroxylase (anaerobic), EC 1.14.13.-
   2-Octaprenyl-6-methoxyphenol + 2 ATP + 3 H2O + NAD+ → 2-Octaprenyl-6-methoxy-1,4-benzoquinol + 2 ADP + 3 H+ + NADH + 2 phosphate  (cytosol)

7. 2-Octaprenyl-6-methoxy-benzoquinol methylase, EC 2.1.1.201
   2-Octaprenyl-6-methoxy-1,4-benzoquinol + S-Adenosyl-L-methionine → 2-Octaprenyl-3-methyl-6-methoxy- 1,4-benzoquinol + S-Adenosyl-L-homocysteine + H+  (cytosol)
   MetaNetX MNXR69584

8. 2-Octaprenyl-3-methyl-6-methoxy-1,4-benzoquinol hydroxylase (anaerobic), EC 1.14.13.-
   2-Octaprenyl-3-methyl-6-methoxy- 1,4-benzoquinol + 2 ATP + 3 H2O + NAD+ → 2-Octaprenyl-3-methyl-5-hydroxy-6-methoxy-1,4-benzoquinol + 2 ADP + 3 H+ + NADH + 2 phosphate  (cytosol)
   MetaNetX MNXR69587

9. 3-Dimethylubiquinonol 3-methyltransferase, EC 2.1.1.64
   2-Octaprenyl-3-methyl-5-hydroxy-6-methoxy-1,4-benzoquinol + S-Adenosyl-L-methionine → S-Adenosyl-L-homocysteine + H+ + Ubiquinol-8  (cytosol)
   MetaNetX MNXR1632

10. S-adenosylmethione:2-demthylmenaquinone methyltransferase (menaquinone 7), reversed, EC 2.1.1.163
   S-Adenosyl-L-homocysteine + H+ + Menaquinone 7 → 2-Demethylmenaquinone 7 + S-Adenosyl-L-methionine  (cytosol)
   MetaNetX MNXR81103

11. 1,4-dihydroxy-2-naphthoate polyprenyltransferase, EC 2.5.1.74
   2-Demethylmenaquinone 7 + CO2 + NADH + Diphosphate → 1,4-Dihydroxy-2-naphthoate + all-trans-Heptaprenyl diphosphate + NAD+  (cytosol)
   MetaNetX MNXR79883

12. 1,4-dihydroxy-2-naphthoate octaprenyltransferase, EC 2.5.1.74
   1,4-Dihydroxy-2-naphthoate + H+ + all-trans-Octaprenyl diphosphate → 2-Demethylmenaquinol 8 + CO2 + Diphosphate  (cytosol)
   MetaNetX MNXR55224

13. S-adenosylmethione:2-demthylmenaquinone methyltransferase (menaquinone 8)
   2-Demethylmenaquinone 8 + S-Adenosyl-L-methionine → S-Adenosyl-L-homocysteine + H+ + Menaquinone 8  (cytosol)

Subsystem: Ubiquinone and other terpenoid-quinone biosynthesis